One subsystem of TBepi4208 (celawson87/reverseEcology), a genome-scale metabolic model of an organism or community that the file does not name: 11 reactions and 9 genes.
The model file names no subsystems; reactions are grouped by the subsystem or pathway that their identifiers have in BiGG, VMH, KEGG or MetaCyc, so a group may be only a fragment of its pathway.

1. ATP:pantothenate 4'-phosphotransferase, EC 2.7.1.33
   ATP + PAN <-> ADP + 4-phosphopantothenate  (cytosol)
   Genes: TBepi4208_CDS_584

2. phosphopantothenate-cysteine ligase, EC 6.3.2.5
   CTP + L-Cysteine + 4-phosphopantothenate -> PPi + CMP + (R)-4'-Phosphopantothenoyl-L-cysteine  (cytosol)
   Genes: TBepi4208_CDS_56

3. N-[(R)-4'-Phosphopantothenoyl]-L-cysteine carboxy-lyase, EC 4.1.1.36
   H+ + (R)-4'-Phosphopantothenoyl-L-cysteine -> CO2 + Phosphopantetheine  (cytosol)
   Genes: TBepi4208_CDS_56 and TBepi4208_CDS_56

4. ATP:pantetheine-4'-phosphate adenylyltransferase, EC 2.7.7.3
   ATP + Phosphopantetheine <-> PPi + Dephospho-CoA  (cytosol)
   Genes: TBepi4208_CDS_161

5. ATP:dephospho-CoA 3'-phosphotransferase, EC 2.7.1.24
   ATP + Dephospho-CoA -> ADP + CoA  (cytosol)
   Genes: TBepi4208_CDS_149

6. 4 Phosphopantothenate L cysteine ligase, EC 6.3.2.5, 6.3.2.51
   ATP + L-Cysteine + 4-phosphopantothenate -> PPi + AMP + (R)-4'-Phosphopantothenoyl-L-cysteine  (cytosol)
   Genes: TBepi4208_CDS_56

7. CoA:apo-[acyl-carrier-protein] pantetheinephosphotransferase, EC 2.7.8.-, 2.7.8.7
   CoA + apo-ACP <-> Adenosine 3-5-bisphosphate + ACP  (cytosol)
   Genes: TBepi4208_CDS_223

8. 2,3-Dihydroxy-3-methylbutanoate:NADP+ oxidoreductase (isomerizing), EC 1.1.1.86
   NADPH + H+ + ALCTT <-> NADP + 2,3-Dihydroxy-isovalerate  (cytosol)
   Genes: TBepi4208_CDS_822

9. 2,3-Dihydroxy-3-methylbutanoate hydro-lyase, EC 4.2.1.9
   2,3-Dihydroxy-isovalerate -> H2O + 3-Methyl-2-oxobutanoate  (cytosol)
   Genes: TBepi4208_CDS_206 or TBepi4208_CDS_819

10. 5,10-Methylenetetrahydrofolate:3-methyl-2-oxobutanoate, EC 2.1.2.11
   H2O + 3-Methyl-2-oxobutanoate + 5-10-Methylenetetrahydrofolate <-> Tetrahydrofolate + 2-Dehydropantoate  (cytosol)
   Genes: TBepi4208_CDS_98

11. Pantoate NADP 2 oxidoreductase, EC 1.1.1.169
   NADP + Pantoate <-> NADPH + H+ + 2-Dehydropantoate  (cytosol)
   Genes: TBepi4208_CDS_822

Subsystem: Pantothenate and CoA biosynthesis